AGORA2 Klebsiella pneumoniae KCTC 2242: Cell wall biosynthesis
Organism: Klebsiella pneumoniae KCTC 2242
40 reactions and 40 genes.
Reactions are grouped by the subsystem they have in other AGORA2 strains.

- CMP + 2 H+ + Plasmenylethanolamine <=> 1-Alkenyl-2-acylglycerol + CDP-ethanolamine(1-) in the cytoplasm. R07384, encoded by KPN2242_RS03070 or WP_002888562.1.
- Ethanolamine => Acetaldehyde + Ammonium in the cytoplasm. Ethanolamine ammonia-lyase (EC 4.3.1.7), encoded by KPN2242_RS17775 or KPN2242_RS04225 or KPN2242_RS04220 or KPN2242_RS17770 or KPN2242_RS09220 or WP_004176557.1.
- Ethanolamine + phosphate => (2-Aminoethyl)phosphonate + Hydrogen peroxide in the cytoplasm. Ethanolamine phosphorylase (EC 4.99.1.-), encoded by KPN2242_RS22770 or KPN2242_RS19775 or KPN2242_RS19440.
- Acetyl-CoA + D-Glucosamine 1-phosphate => N-Acetyl-D-glucosamine 1-phosphate + CoA + H+ in the cytoplasm. glucosamine-1-phosphate N-acetyltransferase (EC 2.3.1.157), encoded by KPN2242_RS24750 and KPN2242_RS24750.
- ATP + Ammonium + Undecaprenyl-diphospho-N-acetylmuramoyl-(N-acetylglucosamine)-L-alanyl-D-glutamyl-L-lysyl-D-alanyl-D-alanine => ADP + H+ + phosphate + Undecaprenyl-diphospho-N-acetylmuramoyl-(N-acetylglucosamine)-L-alanyl-D-glutaminyl-L-lysyl-D-alanyl-D-alanine in the cytoplasm. glutamine synthetase (uaaAgld) (EC 6.3.1.2), encoded by KPN2242_RS24975.
- Glycerol 3-phosphate + fa6coa,Iso-C16:0 CoA Isohexadecanoyl-CoA <=> 1-hexadecanoyl-sn-glycerol 3-phosphate + CoA in the cytoplasm. Hexadecanoyl(palmitoyl)-glycerol-3-phosphate O-acyltransferase, encoded by KPN2242_RS00190 or WP_004144530.1 or (KPN2242_RS08935 and KPN2242_RS21310).
- D-Glucosamine 1-phosphate <=> D-Glucosamine 6-phosphate in the cytoplasm. phosphoglucosamine mutase (EC 5.4.2.10), encoded by KPN2242_RS21950 or WP_004900886.1.
- Glycerol 3-phosphate + Stearoyl-CoA (n-C18:0CoA) => 1-octadecanoyl-sn-glycerol 3-phosphate + CoA in the cytoplasm. Stearoyl-glycerol-3-phosphate O-acyltransferase, encoded by KPN2242_RS00190 or WP_004144530.1 or (KPN2242_RS08935 and KPN2242_RS21310).
- Glycerol 3-phosphate + Tetradecanoyl-CoA (n-C14:0CoA) <=> 1-tetradecanoyl-sn-glycerol 3-phosphate + CoA in the cytoplasm. Tetradecanoyl-CoA(myristoyl)-glycerol-3-phosphate O-acyltransferase, encoded by KPN2242_RS00190 or WP_004144530.1 or (KPN2242_RS21310 and KPN2242_RS08935).
- dTDP-4-dehydro-6-deoxy-alpha-D-glucose(2-) + L-glutamate => 2-Oxoglutarate + dTDP-4-amino-4,6-dideoxy-D-galactose in the cytoplasm. dTDP-4-amino-4,6-dideoxy-D-glucose transaminase (EC 2.6.1.59), encoded by KPN2242_RS25565.
- Acetyl-CoA + dTDP-4-amino-4,6-dideoxy-D-galactose => CoA + dTDP-4-acetamido-4,6-dideoxy-D-galactose + H+ in the cytoplasm. dTDP-4-amino-4,6-dideoxy-D-glucose acetyltransferase (EC 2.3.1.210), encoded by KPN2242_RS25560.
- dTDP-4-dehydro-6-deoxy-alpha-D-glucose(2-) => dTDP-4-dehydro-6-deoxy-L-mannose(2-) in the cytoplasm. DTDP-4-Dehydrorhamnose 3, 5-Epimerase (EC 5.1.3.13), no gene assigned.
- Myristoyllipoteichoic acid (n=24), linked, unsubstituted + 24 UDP-N-acetyl-alpha-D-glucosamine(2-) <=> 24 H+ + Myristoyllipoteichoic acid (n=24), linked, N-acetyl-D-glucosamine + 24 UDP in the cytoplasm. myristoyl-lipoteichoic acid synthesis (n=24), linked, N-acetylglucosamine substituted (EC 2.7.8.-), encoded by KPN2242_RS25530.
- Palmitoyllipoteichoic acid (n=24), linked, unsubstituted + 24 UDP-N-acetyl-alpha-D-glucosamine(2-) <=> 24 H+ + Palmitoyllipoteichoic acid (n=24), linked, N-acetyl-D-glucosamine + 24 UDP in the cytoplasm. palmitoyl-lipoteichoic acid synthesis (n=24), linked, N-acetylglucosamine substituted (EC 2.7.8.-), encoded by KPN2242_RS25530.
- Stearoyllipoteichoic acid (n=24), linked, unsubstituted + 24 UDP-N-acetyl-alpha-D-glucosamine(2-) <=> 24 H+ + Stearoyllipoteichoic acid (n=24), linked, N-acetyl-D-glucosamine + 24 UDP in the cytoplasm. stearoyl-lipoteichoic acid synthesis (n=24), linked, N-acetylglucosamine substituted (EC 2.7.8.-), encoded by KPN2242_RS25530.
- Anteisopentadecanoyllipoteichoic acid (n=24), linked, unsubstituted + 24 UDP-N-acetyl-alpha-D-glucosamine(2-) <=> Anteisopentadecanoyllipoteichoic acid (n=24), linked, N-acetyl-D-glucosamine + 24 H+ + 24 UDP in the cytoplasm. anteisopentadecanoyl-lipoteichoic acid synthesis (n=24), linked, N-acetylglucosamine substituted (EC 2.7.8.-), encoded by KPN2242_RS25530.
- Anteisoheptadecanoyllipoteichoic acid (n=24), linked, unsubstituted + 24 UDP-N-acetyl-alpha-D-glucosamine(2-) <=> Anteisoheptadecanoyllipoteichoic acid (n=24), linked, N-acetyl-D-glucosamine + 24 H+ + 24 UDP in the cytoplasm. anteisoheptadecanoyl-lipoteichoic acid synthesis (n=24), linked, N-acetylglucosamine substituted (EC 2.7.8.-), encoded by KPN2242_RS25530.
- Isotetradecanoyllipoteichoic acid (n=24), linked, unsubstituted + 24 UDP-N-acetyl-alpha-D-glucosamine(2-) <=> 24 H+ + Isotetradecanoyllipoteichoic acid (n=24), linked, N-acetyl-D-glucosamine + 24 UDP in the cytoplasm. isotetradecanoyl-lipoteichoic acid synthesis (n=24), linked, N-acetylglucosamine substituted (EC 2.7.8.-), encoded by KPN2242_RS25530.
- Isopentadecanoyllipoteichoic acid (n=24), linked, unsubstituted + 24 UDP-N-acetyl-alpha-D-glucosamine(2-) <=> 24 H+ + Isopentadecanoyllipoteichoic acid (n=24), linked, N-acetyl-D-glucosamine + 24 UDP in the cytoplasm. isopentadecanoyl-lipoteichoic acid synthesis (n=24), linked, N-acetylglucosamine substituted (EC 2.7.8.-), encoded by KPN2242_RS25530.
- Isohexadecanoyllipoteichoic acid (n=24), linked, unsubstituted + 24 UDP-N-acetyl-alpha-D-glucosamine(2-) <=> 24 H+ + Isohexadecanoyllipoteichoic acid (n=24), linked, N-acetyl-D-glucosamine + 24 UDP in the cytoplasm. isohexadecanoyl-lipoteichoic acid synthesis (n=24), linked, N-acetylglucosamine substituted (EC 2.7.8.-), encoded by KPN2242_RS25530.
- Isoheptadecanoyllipoteichoic acid (n=24), linked, unsubstituted + 24 UDP-N-acetyl-alpha-D-glucosamine(2-) <=> 24 H+ + Isoheptadecanoyllipoteichoic acid (n=24), linked, N-acetyl-D-glucosamine + 24 UDP in the cytoplasm. isoheptadecanoyl-lipoteichoic acid synthesis (n=24), linked, N-acetylglucosamine substituted (EC 2.7.8.-), encoded by KPN2242_RS25530.
- Peptidoglycan polymer (n-1 subunits) + Prenol-45n teichoic acid-alanine substituted <=> glycerol teichoic acid (n=45), linked, D-ala substituted + Undecaprenyl phosphate in the cytoplasm. Teichoic acid D-alanine substituted export, encoded by KPN2242_RS16210 and unknown gene.
- UDP-N-acetyl-alpha-D-glucosamine(2-) + Undecaprenyl phosphate => UMP + Undecaprenyl diphospho N-acetyl-glucosamine in the cytoplasm. UDP-N-acetylglucosamine:undecaprenylphosphate N-acetylglucosamine -1-phosphate transferase (EC 2.7.8.33), encoded by KPN2242_RS25530.
- UDP-N-acetylmuramoyl-L-alanyl-gamma-D-glutamyl-L-lysyl-D-alanyl-D-alanine + Undecaprenyl phosphate => Undecaprenyl-diphospho-N-acetylmuramoyl-L-alanyl-gamma-D-glutamyl-L-lysyl-D-alanyl-D-alanine + UMP in the cytoplasm. phospho-N-acetylmuramoyl-pentapeptide-transferase (gamma-glutamate) (EC 2.7.8.13), encoded by WP_002888562.1 or KPN2242_RS03070.
- Undecaprenyl-diphospho-N-acetylmuramoyl-L-alanyl-gamma-D-glutamyl-L-lysyl-D-alanyl-D-alanine + UDP-N-acetyl-alpha-D-glucosamine(2-) => H+ + Undecaprenyl-diphospho-N-acetylmuramoyl-(N-acetylglucosamine)-L-alanyl-gamma-D-glutamyl-L-lysyl-D-alanyl-D-alanine + UDP in the cytoplasm. UDP-N-acetylglucosamine-N-acetylmuramyl-(pentapeptide)pyrophosphoryl-undecaprenol N-acetylglucosamine transferase (EC 2.4.1.227), encoded by WP_002888566.1 or KPN2242_RS03085.
- ATP + Ammonium + Undecaprenyl-diphospho-N-acetylmuramoyl-(N-acetylglucosamine)-L-alanyl-gamma-D-glutamyl-L-lysyl-D-alanyl-D-alanine => ADP + H+ + phosphate + Undecaprenyl-diphospho-N-acetylmuramoyl-(N-acetylglucosamine)-L-alanyl-D-isoglutaminyl-L-lysyl-D-alanyl-D-alanine in the cytoplasm. glutamine synthetase (uaaGgla) (EC 6.3.1.2), encoded by KPN2242_RS24975.
- Undecaprenyl phosphate + UDP-N-acetylmuramoyl-L-alanyl-D-glutamyl-meso-2,6-diaminopimeloyl-D-alanyl-D-alanine => Undecaprenyl-diphospho-N-acetylmuramoyl-L-alanyl-D-glutamyl-meso-2,6-diaminopimeloyl-D-alanyl-D-alanine + UMP in the cytoplasm. phospho-N-acetylmuramoyl-pentapeptide-transferase (meso-2,6-diaminopimelate) (EC 2.7.8.13), encoded by WP_002888562.1 or KPN2242_RS03070.
- UDP-N-acetyl-alpha-D-glucosamine(2-) + Undecaprenyl-diphospho-N-acetylmuramoyl-L-alanyl-D-glutamyl-meso-2,6-diaminopimeloyl-D-alanyl-D-alanine => H+ + Undecaprenyl-diphospho-N-acetylmuramoyl-(N-acetylglucosamine)-L-ala-D-glu-meso-2,6-diaminopimeloyl-D-ala-D-ala + UDP in the cytoplasm. UDP-N-acetylglucosamine-N-acetylmuramyl-(pentapeptide)pyrophosphoryl-undecaprenol N-acetylglucosamine transferase (EC 2.4.1.227), encoded by KPN2242_RS03085 or WP_002888566.1.
- ATP + Ammonium + Undecaprenyl-diphospho-N-acetylmuramoyl-(N-acetylglucosamine)-L-ala-D-glu-meso-2,6-diaminopimeloyl-D-ala-D-ala => ADP + H+ + phosphate + Undecaprenyl-diphospho-N-acetylmuramoyl-(N-acetylglucosamine)-L-alanyl-D-glutaminyl-meso-2,6-diaminopimeloyl-D-alanyl-D-alanine in the cytoplasm. glutamine synthetase (uaagmda) (EC 6.3.1.2), encoded by KPN2242_RS24975.
- Peptidoglycan polymer (n-1 subunits) + H+ + Undecaprenyl-diphospho-N-acetylmuramoyl-(N-acetylglucosamine)-L-ala-D-glu-meso-2,6-diaminopimeloyl-D-ala-D-ala => Peptidoglycan polymer (n subunits) + CO2 + Undecaprenyl diphosphate in the cytoplasm. Peptidoglycan subunit synthesis, encoded by KPN2242_RS22830 or KPN2242_RS03475.
- H2O + Undecaprenyl diphosphate => H+ + phosphate + Undecaprenyl phosphate in the cytoplasm. undecaprenyl-diphosphatase (EC 3.6.1.27), encoded by WP_004144532.1 or KPN2242_RS21300 or WP_004141974.1.
- Peptidoglycan polymer (n-1 subunits) + Prenol-45n teichoic acid-glucose substituted <=> glycerol teichoic acid (n=45), linked, glucose substituted + Undecaprenyl phosphate in the cytoplasm. Teichoic acid glucose substituted export, encoded by unknown gene and KPN2242_RS16210.
- Peptidoglycan polymer (n-1 subunits) + Prenol-45n teichoic acid <=> glycerol teichoic acid (n=45), linked, unsubstituted + Undecaprenyl phosphate in the cytoplasm. Teichoic acid unsubstituted export, encoded by unknown gene and KPN2242_RS16210.
- H+ + NADPH + UDP-N-acetyl-3-O-(1-carboxyvinyl)-D-glucosamine => NADP+ + UDP-N-acetylmuramate in the cytoplasm. UDP-N-acetylenolpyruvoylglucosamine reductase (EC 1.1.1.158), encoded by KPN2242_RS25880 or WP_004901905.1.
- L-alanine + ATP + UDP-N-acetylmuramate => ADP + H+ + phosphate + UDP-N-acetylmuramoyl-L-alanine in the cytoplasm. UDP-N-acetylmuramoyl-L-alanine synthetase (EC 6.3.2.8), encoded by KPN2242_RS03090 or WP_014599104.1 or WP_002903703.1.
- ATP + D-Glutamate + UDP-N-acetylmuramoyl-L-alanine => ADP + H+ + phosphate + UDP-N-acetylmuramoyl-L-alanyl-D-glutamate in the cytoplasm. UDP-N-acetylmuramoyl-L-alanyl-D-glutamate synthetase (EC 6.3.2.9), encoded by KPN2242_RS03075.
- ATP + L-lysine + UDP-N-acetylmuramoyl-L-alanyl-D-glutamate <=> ADP + H+ + phosphate + UDP-N-acetylmuramoyl-L-alanyl-alpha-D-glutamyl-L-lysine in the cytoplasm. UDP-N-acetylmuramoyl-L-alanyl-D-glutamate:L-lysine ligase, encoded by WP_002916490.1 or KPN2242_RS20760.
- meso-2,6-Diaminoheptanedioate + ATP + UDP-N-acetylmuramoyl-L-alanyl-D-glutamate => ADP + H+ + phosphate + UDP-N-acetylmuramoyl-L-alanyl-D-gamma-glutamyl-meso-2,6-diaminopimelate in the cytoplasm. UDP-N-acetylmuramoyl-L-alanyl-D-glutamyl-meso-2,6-diaminopimelate synthetase (EC 6.3.2.13), encoded by KPN2242_RS03060.
- D-Alanyl-D-alanine + ATP + UDP-N-acetylmuramoyl-L-alanyl-D-gamma-glutamyl-meso-2,6-diaminopimelate => ADP + H+ + phosphate + UDP-N-acetylmuramoyl-L-alanyl-D-glutamyl-meso-2,6-diaminopimeloyl-D-alanyl-D-alanine in the cytoplasm. UDP-N-acetylmuramoyl-L-alanyl-D-glutamyl-meso-2,6-diaminopimeloyl-D-alanyl-D-alanine synthetase (EC 6.3.2.15), no gene assigned.
- Farnesyl diphosphate + 8 Isopentenyl diphosphate => 8 Diphosphate + Undecaprenyl diphosphate in the cytoplasm. Undecaprenyl diphosphate synthase (EC 2.5.1.31), encoded by KPN2242_RS03590.